Cardiolipin Biosynthesis CL(i-12:0/i-13:0/i-24:0/i-12:0) (SMP0051698, PW052606)

Organism: Homo sapiens
Category: Disease

Description
Cardiolipin (CL) is an important component of the inner mitochondrial membrane where it constitutes about 20% of the total lipid composition. It is essential for the optimal function of numerous enzymes that are involved in mitochondrial energy metabolism. (Wikipedia) Cardiolipin biosynthesis occurs mainly in the mitochondria, but there also exists an alternative synthesis route for CDP-diacylglycerol that takes place in the endoplasmic reticulum. This second route may supplement this pathway. All membrane-localized enzymes are coloured dark green in the image. First, dihydroxyacetone phosphate (or glycerone phosphate) from glycolysis is used by the cytosolic enzyme glycerol-3-phosphate dehydrogenase [NAD(+)] to synthesize sn-glycerol 3-phosphate. Second, the mitochondrial outer membrane enzyme glycerol-3-phosphate acyltransferase esterifies an acyl-group to the sn-1 position of sn-glycerol 3-phosphate to form 1-acyl-sn-glycerol 3-phosphate (lysophosphatidic acid or LPA). Third, the enzyme 1-acyl-sn-glycerol-3-phosphate acyltransferase converts LPA into phosphatidic acid (PA or 1,2-diacyl-sn-glycerol 3-phosphate) by esterifying an acyl-group to the sn-2 position of the glycerol backbone. PA is then transferred to the inner mitochondrial membrane to continue cardiolipin synthesis. Fourth, magnesium-dependent phosphatidate cytidylyltransferase catalyzes the conversion of PA into CDP-diacylglycerol. Fifth, CDP-diacylglycerol--glycerol-3-phosphate 3-phosphatidyltransferase synthesizes phosphatidylglycerophosphate (PGP). Sixth, phosphatidylglycerophosphatase and protein-tyrosine phosphatase dephosphorylates PGP to form phosphatidylglycerol (PG). Last, cardiolipin synthase catalyzes the synthesis of cardiolipin by transferring a phosphatidyl group from a second CDP-diacylglycerol to PG. It requires a divalent metal cation cofactor. Newly synthesized cardiolipins undergo remodeling, a process carried out by the enzyme tafazzin. A mutated tafazzin gene disrupts this post-synthetic remodeling and causes Barth syndrome (BTHS), an X-linked human disease (PMID: 16973164). BTHS patients seem to lack acyl specificity and consequently, many potential cardiolipin species can exist (PMID: 16226238).

Reactions
1. NADH + Dihydroxyacetone phosphate + Hydrogen Ion => NAD + Glycerol 3-phosphate; enzyme: Glycerol-3-phosphate dehydrogenase [NAD(+)], cytoplasmic (GPD1)
2. Isododecanoyl-CoA + Glycerol 3-phosphate => Coenzyme A + LPA(i-12:0/0:0); enzyme: Glycerol-3-phosphate acyltransferase 1, mitochondrial (GPAM)
3. LPA(i-12:0/0:0) + Isotridecanoyl-CoA => PA(i-12:0/i-13:0) + Coenzyme A; enzyme: 1-acyl-sn-glycerol-3-phosphate acyltransferase epsilon (AGPAT5)
4. PA(i-12:0/i-13:0) + Cytidine triphosphate => Pyrophosphate + CDP-DG(i-12:0/i-13:0); enzyme: Phosphatidate cytidylyltransferase 2 (CDS2); EC 2.7.7.41
5. CDP-DG(i-12:0/i-13:0) + Glycerol 3-phosphate => Cytidine monophosphate + PGP(i-12:0/i-13:0); enzyme: CDP-diacylglycerol--glycerol-3-phosphate 3-phosphatidyltransferase, mitochondrial (PGS1); EC 2.7.8.5
6. Water + PGP(i-12:0/i-13:0) => PG(i-12:0/i-13:0) + Phosphate; enzyme: Phosphatidylglycerophosphatase and protein-tyrosine phosphatase 1 (PTPMT1)
7. PG(i-12:0/i-13:0) + CDP-DG(i-24:0/i-12:0) => Cytidine monophosphate + CL(i-12:0/i-13:0/i-24:0/i-12:0); enzyme: Cardiolipin synthase (CRLS1)

Linked pathways
Glycolysis via Dihydroxyacetone phosphate

Proteins
Phosphatidate cytidylyltransferase 2 (CDS2, O95674); Cardiolipin synthase (CRLS1, Q9UJA2); CDP-diacylglycerol--glycerol-3-phosphate 3-phosphatidyltransferase, mitochondrial (PGS1, Q32NB8); Glycerol-3-phosphate acyltransferase 1, mitochondrial (GPAM, Q9HCL2); Glycerol-3-phosphate dehydrogenase [NAD(+)], cytoplasmic (GPD1, P21695); Phosphatidylglycerophosphatase and protein-tyrosine phosphatase 1 (PTPMT1, Q8WUK0); 1-acyl-sn-glycerol-3-phosphate acyltransferase epsilon (AGPAT5, Q9NUQ2)

Metabolites
CDP-DG(i-12:0/i-13:0); CDP-DG(i-24:0/i-12:0); CL(i-12:0/i-13:0/i-24:0/i-12:0); Coenzyme A; Cytidine monophosphate; Cytidine triphosphate; Dihydroxyacetone phosphate; Glycerol 3-phosphate; Hydrogen Ion; Isododecanoyl-CoA; Isotridecanoyl-CoA; LPA(i-12:0/0:0); NAD; NADH; PA(i-12:0/i-13:0); PG(i-12:0/i-13:0); PGP(i-12:0/i-13:0); Phosphate; Pyrophosphate; Water

References
PMID 16678169, PMID 21173190, PMID 22409430, PMID 18238778, PMID 16460752, PMID 24549054, PMID 7772607, PMID 14702039, PMID 17974005